Membrane Lipid Metabolism in Blautia obeum ATCC 29174
Subsystem of Blautia obeum ATCC 29174 (cgj-tang/MAMBO_MCMC_run), a genome-scale metabolic model of Blautia obeum ATCC 29174. It holds 3 reactions and 3 genes.
The model file names no subsystems; reactions are grouped by the subsystem or pathway that their identifiers have in BiGG, VMH, KEGG or MetaCyc, so a group may be only a fragment of its pathway.

1. Acetyl-CoA ACP transacylase, EC 2.3.1.38
   acyl carrier protein + Acetyl-CoA <=> Acetyl-ACP + CoA  (cytosol)
   Genes: g.1354.peg.959 [g20] and g.1354.peg.647 [g19]

2. beta-ketoacyl-ACP synthase, EC 2.3.1.41
   Acetyl-ACP + H+ + Malonyl-[acyl-carrier protein] => acyl carrier protein + Acetoacetyl-ACP + CO2  (cytosol)
   Genes: g.1354.peg.959 [g20] and g.1354.peg.647 [g19]

3. Malonyl-CoA-ACP transacylase, EC 2.3.1.85
   acyl carrier protein + Malonyl-CoA <=> CoA + Malonyl-[acyl-carrier protein]  (cytosol)
   Genes: g.1354.peg.209 [g9]

Genes: g.1354.peg.959, g.1354.peg.647, g.1354.peg.209